One subsystem of AGORA2 Escherichia coli KTE103, a genome-scale metabolic model of Escherichia coli KTE103, version 2.01: 3 reactions and 1 gene.

reaction | equation | compartment | EC | gene rule | PMID
3-fluorocyclohexadiene-cis,cis-1,2-diol-1-carboxylate:NAD+oxidoreductase (decarboxylating) | 3-Fluorocyclohexadiene-cis,cis-1,2-diol-1-carboxylate + NAD+ -> 3-Fluorocatechol + CO2 + NADH | cytosol | - | WP_000347651.1 | -
4-fluorocyclohexadiene-cis,cis-1,2-diol-1-carboxylate:NAD+oxidoreductase (decarboxylating) | 4-Fluorocyclohexadiene-cis,cis-1,2-diol-1-carboxylate + NAD+ <-> 4-Fluorocatechol + CO2 + NADH | cytosol | - | WP_000347651.1 | -
5-Fluorocyclohexadiene-cis,cis-1,2-diol-1-carboxylate:NAD+oxidoreductase (decarboxylating) | 5-Fluorocyclohexadiene-cis,cis-1,2-diol-1-carboxylate + NAD+ <-> 4-Fluorocatechol + CO2 + NADH | cytosol | - | WP_000347651.1 | -

Subsystem: Fluorobenzoate degradation